Folate Biosynthesis in Pseudomonas aeruginosa PAO1
Subsystem of Pseudomonas_aeruginosa_PAO1_SEED_model (yw595/SEED), a genome-scale metabolic model of Pseudomonas aeruginosa PAO1. It holds 19 reactions and 13 genes.

reaction | equation | compartment | EC | gene rule | PMID
2-Amino-4-hydroxy-6-(D-erythro-1,2,3-trihydroxypropyl)-7,8- | Dihydroneopterin ⇌ Glycolaldehyde + 6-hydroxymethyl dihydropterin | cytosol | 4.1.2.25 | peg.583 | -
ATP:2-amino-4-hydroxy-6-hydroxymethyl-7,8-dihydropteridine | ATP + 6-hydroxymethyl dihydropterin ⇌ AMP + 2-Amino-4-hydroxy-6-hydroxymethyl-7-8-dihydropteridinediphosphate | cytosol | 2.7.6.3 | peg.4726 | -
2-Amino-4-hydroxy-6-hydroxymethyl-7,8-dihydropteridine- | ABEE + 2-Amino-4-hydroxy-6-hydroxymethyl-7-8-dihydropteridinediphosphate → PPi + Dihydropteroate | cytosol | 2.5.1.15 | peg.4748 | -
2-Amino-4-hydroxy-6-hydroxymethyl-7,8-dihydropteridine:4- | ABEE + 6-hydroxymethyl dihydropterin ⇌ H2O + Dihydropteroate | cytosol | 2.5.1.15 | peg.4748 | -
7,8-dihydropteroate:L-glutamate ligase (ADP-forming) | ATP + L-Glutamate + Dihydropteroate → ADP + Phosphate + H+ + Dihydrofolate | cytosol | 6.3.2.17 | peg.3111 | -
5,6,7,8-Tetrahydrofolate:NADP+ oxidoreductase | NADP + Tetrahydrofolate ⇌ NADPH + H+ + Dihydrofolate | cytosol | 1.5.1.3 | peg.351 | -
Dihydrofolate:NADP+ oxidoreductase | NADP + Dihydrofolate ⇌ NADPH + H+ + Folate | cytosol | 1.5.1.3 | peg.351 | -
2'-Deoxyguanosine 5'-triphosphate pyrophosphohydrolase | H2O + dGTP → PPi + dGMP | cytosol | 3.6.1.19 | peg.936 | -
5,10-Methylenetetrahydrofolate:glycine hydroxymethyltransferase | H2O + Glycine + 5-10-Methylenetetrahydrofolate ⇌ L-Serine + Tetrahydrofolate | cytosol | 2.1.2.1 | peg.4602 | -
Tetrahydrofolate:L-glutamate gamma-ligase (ADP-forming) | ATP + L-Glutamate + Tetrahydrofolate → ADP + Phosphate + H+ + THF-L-glutamate | cytosol | 6.3.2.17 | peg.3111 | -
XTP pyrophosphohydrolase | H2O + XTP → PPi + XMP | cytosol | 3.6.1.19 | peg.936 | -
5,10-methylenetetrahydrofolate:NADP+ oxidoreductase | NADP + 5-10-Methylenetetrahydrofolate ⇌ NADPH + 5-10-Methenyltetrahydrofolate | cytosol | 1.5.1.5 | peg.1797 | -
chorismate:L-glutamine aminotransferase | L-Glutamine + Chorismate ⇌ L-Glutamate + ADC | cytosol | 2.6.1.85 | (peg.1003) or (peg.1759) or (peg.650) | -
4-amino-4-deoxychorismate pyruvate-lyase | ADC → Pyruvate + H+ + ABEE | cytosol | 4.1.3.38 | peg.2964 | -
2'-Deoxyinosine-5'-triphosphate pyrophosphohydrolase | H2O + dITP → PPi + dIMP | cytosol | 3.6.1.19 | peg.936 | -
Uridine triphosphate pyrophosphohydrolase | H2O + UTP → PPi + UMP | cytosol | 3.6.1.8 | peg.936 | -
dUTP nucleotidohydrolase | H2O + dUTP → PPi + dUMP | cytosol | 3.6.1.23 | peg.5318 | -
Guanosine 5'-triphosphate pyrophosphohydrolase | H2O + GTP → PPi + GMP | cytosol | 3.6.1.8 | peg.936 | -
Inosine 5'-triphosphate pyrophosphohydrolase | H2O + ITP → PPi + IMP | cytosol | 3.6.1.8 | peg.936 | -

Genes: peg.4748, peg.2964, peg.583, peg.936, peg.4602, peg.1797, peg.3111, peg.4726, peg.1003, peg.1759, peg.650, peg.5318, peg.351